One subsystem of Model Exported from COBRA Toolbox (emilpaulitz/PCM), a genome-scale metabolic model of an organism or community that the file does not name: 5926 reactions and 125 genes (part 214 of 225).

5653. photosystem II, EC 1.10.3.9
   2 H2O, water [chloroplast] + 4 H+, proton [chloroplast] + 4 Photon [chloroplast] + 2 Plastoquinone-9 [chloroplast] + 0.00847227 prot_G00024 [chloroplast] + 0.00585607 prot_G00137 [chloroplast] + 0.00852701 prot_G00232 [chloroplast] + 0.0043989 prot_G00284 [chloroplast] + 0.00411388 prot_G00503 [chloroplast] + 0.00354605 prot_G00579 [chloroplast] + 0.00334461 prot_G00816 [chloroplast] + 0.00721216 prot_G01079 [chloroplast] + 0.0106338 prot_G01365 [chloroplast] + 0.0118793 prot_G01575 [chloroplast] + 0.0170967 prot_G01601 [chloroplast] + 0.0266649 prot_G01698 [chloroplast] + 0.0033811 prot_G01765 [chloroplast] + 0.0144323 prot_P56761 [chloroplast] + 0.00342562 prot_P56779 [chloroplast] + 0.00150243 prot_P56781 [chloroplast] + 0.0025454 prot_P56782 [chloroplast] + 0.00239724 prot_P56790 [chloroplast] + 0.00163125 prot_P60129 [chloroplast] + 0.00139477 prot_P61839 [chloroplast] + 0.00161446 prot_P62095 [chloroplast] + 0.00152104 prot_P62100 [chloroplast] + 0.00138054 prot_P62109 [chloroplast] + 0.00172321 prot_P62113 [chloroplast] -> O2, oxygen [chloroplast] + 4 H+, proton [thylakoidLumen] + 2 Plastoquinol-9 [chloroplast]
   Genes: ATTanz_1_CG10110 and ATTanz_1_CG10540 and ATTanz_1_CG11030 and ATTanz_1_CG11360 and ATTanz_1_1G15490 and ATTanz_1_1G42390 and ATTanz_1_1G59910 and ATTanz_1_1G70640 and ATTanz_1_2G14190 and ATTanz_1_2G29960 and ATTanz_1_3G30260 and ATTanz_1_4G28350 and ATTanz_1_5G66040 and AtCg00070 and AtCg00080 and AtCg00220 and AtCg00270 and AtCg00300 and AtCg00550 and AtCg00560 and AtCg00570 and AtCg00580 and AtCg00690 and AtCg00700
   KEGG R09503; MetaNetX MNXR112923

5654. photosystem II, EC 1.10.3.9
   2 H2O, water [chloroplast] + 4 H+, proton [chloroplast] + 4 Photon [chloroplast] + 2 Plastoquinone-9 [chloroplast] + 0.00847227 prot_G00024 [chloroplast] + 0.00585607 prot_G00137 [chloroplast] + 0.00852701 prot_G00232 [chloroplast] + 0.0043989 prot_G00284 [chloroplast] + 0.00411388 prot_G00503 [chloroplast] + 0.00354605 prot_G00579 [chloroplast] + 0.00334461 prot_G00816 [chloroplast] + 0.00721216 prot_G01079 [chloroplast] + 0.0106338 prot_G01365 [chloroplast] + 0.0033811 prot_G01568 [chloroplast] + 0.0118793 prot_G01575 [chloroplast] + 0.0266649 prot_G01698 [chloroplast] + 0.0170967 prot_G01731 [chloroplast] + 0.0144323 prot_P56761 [chloroplast] + 0.00342562 prot_P56779 [chloroplast] + 0.00150243 prot_P56781 [chloroplast] + 0.0025454 prot_P56782 [chloroplast] + 0.00239724 prot_P56790 [chloroplast] + 0.00163125 prot_P60129 [chloroplast] + 0.00139477 prot_P61839 [chloroplast] + 0.00161446 prot_P62095 [chloroplast] + 0.00152104 prot_P62100 [chloroplast] + 0.00138054 prot_P62109 [chloroplast] + 0.00172321 prot_P62113 [chloroplast] -> O2, oxygen [chloroplast] + 4 H+, proton [thylakoidLumen] + 2 Plastoquinol-9 [chloroplast]
   Genes: ATTanz_1_CG10110 and ATTanz_1_CG10540 and ATTanz_1_CG10940 and ATTanz_1_CG11450 and ATTanz_1_1G15490 and ATTanz_1_1G42390 and ATTanz_1_1G59910 and ATTanz_1_1G70640 and ATTanz_1_2G14190 and ATTanz_1_2G29960 and ATTanz_1_3G30260 and ATTanz_1_4G28350 and ATTanz_1_5G66040 and AtCg00070 and AtCg00080 and AtCg00220 and AtCg00270 and AtCg00300 and AtCg00550 and AtCg00560 and AtCg00570 and AtCg00580 and AtCg00690 and AtCg00700
   KEGG R09503; MetaNetX MNXR112923

5655. photosystem II, EC 1.10.3.9
   2 H2O, water [chloroplast] + 4 H+, proton [chloroplast] + 4 Photon [chloroplast] + 2 Plastoquinone-9 [chloroplast] + 0.00847227 prot_G00024 [chloroplast] + 0.00585607 prot_G00137 [chloroplast] + 0.00852701 prot_G00232 [chloroplast] + 0.0043989 prot_G00284 [chloroplast] + 0.00411388 prot_G00503 [chloroplast] + 0.00354605 prot_G00579 [chloroplast] + 0.00334461 prot_G00816 [chloroplast] + 0.00721216 prot_G01079 [chloroplast] + 0.0106338 prot_G01365 [chloroplast] + 0.0118793 prot_G01575 [chloroplast] + 0.0170967 prot_G01639 [chloroplast] + 0.0266649 prot_G01698 [chloroplast] + 0.0033811 prot_G01722 [chloroplast] + 0.0144323 prot_P56761 [chloroplast] + 0.00342562 prot_P56779 [chloroplast] + 0.00150243 prot_P56781 [chloroplast] + 0.0025454 prot_P56782 [chloroplast] + 0.00239724 prot_P56790 [chloroplast] + 0.00163125 prot_P60129 [chloroplast] + 0.00139477 prot_P61839 [chloroplast] + 0.00161446 prot_P62095 [chloroplast] + 0.00152104 prot_P62100 [chloroplast] + 0.00138054 prot_P62109 [chloroplast] + 0.00172321 prot_P62113 [chloroplast] -> O2, oxygen [chloroplast] + 4 H+, proton [thylakoidLumen] + 2 Plastoquinol-9 [chloroplast]
   Genes: ATTanz_1_CG10110 and ATTanz_1_CG10540 and ATTanz_1_CG10930 and ATTanz_1_CG11460 and ATTanz_1_1G15490 and ATTanz_1_1G42390 and ATTanz_1_1G59910 and ATTanz_1_1G70640 and ATTanz_1_2G14190 and ATTanz_1_2G29960 and ATTanz_1_3G30260 and ATTanz_1_4G28350 and ATTanz_1_5G66040 and AtCg00070 and AtCg00080 and AtCg00220 and AtCg00270 and AtCg00300 and AtCg00550 and AtCg00560 and AtCg00570 and AtCg00580 and AtCg00690 and AtCg00700
   KEGG R09503; MetaNetX MNXR112923

5656. photosystem II, EC 1.10.3.9
   2 H2O, water [chloroplast] + 4 H+, proton [chloroplast] + 4 Photon [chloroplast] + 2 Plastoquinone-9 [chloroplast] + 0.00847227 prot_G00024 [chloroplast] + 0.00585607 prot_G00137 [chloroplast] + 0.00852701 prot_G00232 [chloroplast] + 0.0043989 prot_G00284 [chloroplast] + 0.00411388 prot_G00503 [chloroplast] + 0.00354605 prot_G00579 [chloroplast] + 0.00334461 prot_G00816 [chloroplast] + 0.00721216 prot_G01079 [chloroplast] + 0.0106338 prot_G01365 [chloroplast] + 0.0118793 prot_G01575 [chloroplast] + 0.0170967 prot_G01639 [chloroplast] + 0.0033811 prot_G01684 [chloroplast] + 0.014829 prot_G01779 [chloroplast] + 0.0144323 prot_P56761 [chloroplast] + 0.00342562 prot_P56779 [chloroplast] + 0.00150243 prot_P56781 [chloroplast] + 0.0025454 prot_P56782 [chloroplast] + 0.00239724 prot_P56790 [chloroplast] + 0.00163125 prot_P60129 [chloroplast] + 0.00139477 prot_P61839 [chloroplast] + 0.00161446 prot_P62095 [chloroplast] + 0.00152104 prot_P62100 [chloroplast] + 0.00138054 prot_P62109 [chloroplast] + 0.00172321 prot_P62113 [chloroplast] -> O2, oxygen [chloroplast] + 4 H+, proton [thylakoidLumen] + 2 Plastoquinol-9 [chloroplast]
   Genes: ATTanz_1_CG10110 and ATTanz_1_CG10430 and ATTanz_1_CG10930 and ATTanz_1_CG11570 and ATTanz_1_1G15490 and ATTanz_1_1G42390 and ATTanz_1_1G59910 and ATTanz_1_1G70640 and ATTanz_1_2G14190 and ATTanz_1_2G29960 and ATTanz_1_3G30260 and ATTanz_1_4G28350 and ATTanz_1_5G66040 and AtCg00070 and AtCg00080 and AtCg00220 and AtCg00270 and AtCg00300 and AtCg00550 and AtCg00560 and AtCg00570 and AtCg00580 and AtCg00690 and AtCg00700
   KEGG R09503; MetaNetX MNXR112923

5657. photosystem II, EC 1.10.3.9
   2 H2O, water [chloroplast] + 4 H+, proton [chloroplast] + 4 Photon [chloroplast] + 2 Plastoquinone-9 [chloroplast] + 0.00847227 prot_G00024 [chloroplast] + 0.00585607 prot_G00137 [chloroplast] + 0.00852701 prot_G00232 [chloroplast] + 0.0043989 prot_G00284 [chloroplast] + 0.00411388 prot_G00503 [chloroplast] + 0.00354605 prot_G00579 [chloroplast] + 0.00334461 prot_G00816 [chloroplast] + 0.00721216 prot_G01079 [chloroplast] + 0.0106338 prot_G01365 [chloroplast] + 0.0170967 prot_G01673 [chloroplast] + 0.0266649 prot_G01696 [chloroplast] + 0.0118793 prot_G01726 [chloroplast] + 0.0033811 prot_G01740 [chloroplast] + 0.0144323 prot_P56761 [chloroplast] + 0.00342562 prot_P56779 [chloroplast] + 0.00150243 prot_P56781 [chloroplast] + 0.0025454 prot_P56782 [chloroplast] + 0.00239724 prot_P56790 [chloroplast] + 0.00163125 prot_P60129 [chloroplast] + 0.00139477 prot_P61839 [chloroplast] + 0.00161446 prot_P62095 [chloroplast] + 0.00152104 prot_P62100 [chloroplast] + 0.00138054 prot_P62109 [chloroplast] + 0.00172321 prot_P62113 [chloroplast] -> O2, oxygen [chloroplast] + 4 H+, proton [thylakoidLumen] + 2 Plastoquinol-9 [chloroplast]
   Genes: ATTanz_1_CG10040 and ATTanz_1_CG10590 and ATTanz_1_CG11160 and ATTanz_1_CG11250 and ATTanz_1_1G15490 and ATTanz_1_1G42390 and ATTanz_1_1G59910 and ATTanz_1_1G70640 and ATTanz_1_2G14190 and ATTanz_1_2G29960 and ATTanz_1_3G30260 and ATTanz_1_4G28350 and ATTanz_1_5G66040 and AtCg00070 and AtCg00080 and AtCg00220 and AtCg00270 and AtCg00300 and AtCg00550 and AtCg00560 and AtCg00570 and AtCg00580 and AtCg00690 and AtCg00700
   KEGG R09503; MetaNetX MNXR112923

5658. photosystem II, EC 1.10.3.9
   2 H2O, water [chloroplast] + 4 H+, proton [chloroplast] + 4 Photon [chloroplast] + 2 Plastoquinone-9 [chloroplast] + 0.00847227 prot_G00024 [chloroplast] + 0.00585607 prot_G00137 [chloroplast] + 0.00852701 prot_G00232 [chloroplast] + 0.0043989 prot_G00284 [chloroplast] + 0.00411388 prot_G00503 [chloroplast] + 0.00354605 prot_G00579 [chloroplast] + 0.00334461 prot_G00816 [chloroplast] + 0.00721216 prot_G01079 [chloroplast] + 0.0106338 prot_G01365 [chloroplast] + 0.0033811 prot_G01664 [chloroplast] + 0.0266649 prot_G01696 [chloroplast] + 0.0170967 prot_G01717 [chloroplast] + 0.0118793 prot_G01726 [chloroplast] + 0.0144323 prot_P56761 [chloroplast] + 0.00342562 prot_P56779 [chloroplast] + 0.00150243 prot_P56781 [chloroplast] + 0.0025454 prot_P56782 [chloroplast] + 0.00239724 prot_P56790 [chloroplast] + 0.00163125 prot_P60129 [chloroplast] + 0.00139477 prot_P61839 [chloroplast] + 0.00161446 prot_P62095 [chloroplast] + 0.00152104 prot_P62100 [chloroplast] + 0.00138054 prot_P62109 [chloroplast] + 0.00172321 prot_P62113 [chloroplast] -> O2, oxygen [chloroplast] + 4 H+, proton [thylakoidLumen] + 2 Plastoquinol-9 [chloroplast]
   Genes: ATTanz_1_CG10040 and ATTanz_1_CG10590 and ATTanz_1_CG11150 and ATTanz_1_CG11260 and ATTanz_1_1G15490 and ATTanz_1_1G42390 and ATTanz_1_1G59910 and ATTanz_1_1G70640 and ATTanz_1_2G14190 and ATTanz_1_2G29960 and ATTanz_1_3G30260 and ATTanz_1_4G28350 and ATTanz_1_5G66040 and AtCg00070 and AtCg00080 and AtCg00220 and AtCg00270 and AtCg00300 and AtCg00550 and AtCg00560 and AtCg00570 and AtCg00580 and AtCg00690 and AtCg00700
   KEGG R09503; MetaNetX MNXR112923

5659. photosystem II, EC 1.10.3.9
   2 H2O, water [chloroplast] + 4 H+, proton [chloroplast] + 4 Photon [chloroplast] + 2 Plastoquinone-9 [chloroplast] + 0.00847227 prot_G00024 [chloroplast] + 0.00585607 prot_G00137 [chloroplast] + 0.00852701 prot_G00232 [chloroplast] + 0.0043989 prot_G00284 [chloroplast] + 0.00411388 prot_G00503 [chloroplast] + 0.00354605 prot_G00579 [chloroplast] + 0.00334461 prot_G00816 [chloroplast] + 0.00721216 prot_G01079 [chloroplast] + 0.0106338 prot_G01365 [chloroplast] + 0.0266649 prot_G01619 [chloroplast] + 0.0170967 prot_G01639 [chloroplast] + 0.0033811 prot_G01684 [chloroplast] + 0.0118793 prot_G01726 [chloroplast] + 0.0144323 prot_P56761 [chloroplast] + 0.00342562 prot_P56779 [chloroplast] + 0.00150243 prot_P56781 [chloroplast] + 0.0025454 prot_P56782 [chloroplast] + 0.00239724 prot_P56790 [chloroplast] + 0.00163125 prot_P60129 [chloroplast] + 0.00139477 prot_P61839 [chloroplast] + 0.00161446 prot_P62095 [chloroplast] + 0.00152104 prot_P62100 [chloroplast] + 0.00138054 prot_P62109 [chloroplast] + 0.00172321 prot_P62113 [chloroplast] -> O2, oxygen [chloroplast] + 4 H+, proton [thylakoidLumen] + 2 Plastoquinol-9 [chloroplast]
   Genes: ATTanz_1_CG10040 and ATTanz_1_CG10500 and ATTanz_1_CG10930 and ATTanz_1_CG11570 and ATTanz_1_1G15490 and ATTanz_1_1G42390 and ATTanz_1_1G59910 and ATTanz_1_1G70640 and ATTanz_1_2G14190 and ATTanz_1_2G29960 and ATTanz_1_3G30260 and ATTanz_1_4G28350 and ATTanz_1_5G66040 and AtCg00070 and AtCg00080 and AtCg00220 and AtCg00270 and AtCg00300 and AtCg00550 and AtCg00560 and AtCg00570 and AtCg00580 and AtCg00690 and AtCg00700
   KEGG R09503; MetaNetX MNXR112923

5660. photosystem II, EC 1.10.3.9
   2 H2O, water [chloroplast] + 4 H+, proton [chloroplast] + 4 Photon [chloroplast] + 2 Plastoquinone-9 [chloroplast] + 0.00847227 prot_G00024 [chloroplast] + 0.00585607 prot_G00137 [chloroplast] + 0.00852701 prot_G00232 [chloroplast] + 0.0043989 prot_G00284 [chloroplast] + 0.00411388 prot_G00503 [chloroplast] + 0.00354605 prot_G00579 [chloroplast] + 0.00334461 prot_G00816 [chloroplast] + 0.00721216 prot_G01079 [chloroplast] + 0.0106338 prot_G01365 [chloroplast] + 0.0118793 prot_G01589 [chloroplast] + 0.0033811 prot_G01636 [chloroplast] + 0.0266649 prot_G01698 [chloroplast] + 0.0170967 prot_G01717 [chloroplast] + 0.0144323 prot_P56761 [chloroplast] + 0.00342562 prot_P56779 [chloroplast] + 0.00150243 prot_P56781 [chloroplast] + 0.0025454 prot_P56782 [chloroplast] + 0.00239724 prot_P56790 [chloroplast] + 0.00163125 prot_P60129 [chloroplast] + 0.00139477 prot_P61839 [chloroplast] + 0.00161446 prot_P62095 [chloroplast] + 0.00152104 prot_P62100 [chloroplast] + 0.00138054 prot_P62109 [chloroplast] + 0.00172321 prot_P62113 [chloroplast] -> O2, oxygen [chloroplast] + 4 H+, proton [thylakoidLumen] + 2 Plastoquinol-9 [chloroplast]
   Genes: ATTanz_1_CG10300 and ATTanz_1_CG10540 and ATTanz_1_CG11040 and ATTanz_1_CG11150 and ATTanz_1_1G15490 and ATTanz_1_1G42390 and ATTanz_1_1G59910 and ATTanz_1_1G70640 and ATTanz_1_2G14190 and ATTanz_1_2G29960 and ATTanz_1_3G30260 and ATTanz_1_4G28350 and ATTanz_1_5G66040 and AtCg00070 and AtCg00080 and AtCg00220 and AtCg00270 and AtCg00300 and AtCg00550 and AtCg00560 and AtCg00570 and AtCg00580 and AtCg00690 and AtCg00700
   KEGG R09503; MetaNetX MNXR112923

5661. photosystem II, EC 1.10.3.9
   2 H2O, water [chloroplast] + 4 H+, proton [chloroplast] + 4 Photon [chloroplast] + 2 Plastoquinone-9 [chloroplast] + 0.00847227 prot_G00024 [chloroplast] + 0.00585607 prot_G00137 [chloroplast] + 0.00852701 prot_G00232 [chloroplast] + 0.0043989 prot_G00284 [chloroplast] + 0.00411388 prot_G00503 [chloroplast] + 0.00354605 prot_G00579 [chloroplast] + 0.00334461 prot_G00816 [chloroplast] + 0.00721216 prot_G01079 [chloroplast] + 0.0106338 prot_G01365 [chloroplast] + 0.0033811 prot_G01664 [chloroplast] + 0.0266649 prot_G01696 [chloroplast] + 0.0170967 prot_G01717 [chloroplast] + 0.0118793 prot_G01761 [chloroplast] + 0.0144323 prot_P56761 [chloroplast] + 0.00342562 prot_P56779 [chloroplast] + 0.00150243 prot_P56781 [chloroplast] + 0.0025454 prot_P56782 [chloroplast] + 0.00239724 prot_P56790 [chloroplast] + 0.00163125 prot_P60129 [chloroplast] + 0.00139477 prot_P61839 [chloroplast] + 0.00161446 prot_P62095 [chloroplast] + 0.00152104 prot_P62100 [chloroplast] + 0.00138054 prot_P62109 [chloroplast] + 0.00172321 prot_P62113 [chloroplast] -> O2, oxygen [chloroplast] + 4 H+, proton [thylakoidLumen] + 2 Plastoquinol-9 [chloroplast]
   Genes: ATTanz_1_CG10590 and ATTanz_1_CG11150 and ATTanz_1_CG11260 and ATTanz_1_CG12230 and ATTanz_1_1G15490 and ATTanz_1_1G42390 and ATTanz_1_1G59910 and ATTanz_1_1G70640 and ATTanz_1_2G14190 and ATTanz_1_2G29960 and ATTanz_1_3G30260 and ATTanz_1_4G28350 and ATTanz_1_5G66040 and AtCg00070 and AtCg00080 and AtCg00220 and AtCg00270 and AtCg00300 and AtCg00550 and AtCg00560 and AtCg00570 and AtCg00580 and AtCg00690 and AtCg00700
   KEGG R09503; MetaNetX MNXR112923

5662. photosystem II, EC 1.10.3.9
   2 H2O, water [chloroplast] + 4 H+, proton [chloroplast] + 4 Photon [chloroplast] + 2 Plastoquinone-9 [chloroplast] + 0.00847227 prot_G00024 [chloroplast] + 0.00585607 prot_G00137 [chloroplast] + 0.00852701 prot_G00232 [chloroplast] + 0.0043989 prot_G00284 [chloroplast] + 0.00411388 prot_G00503 [chloroplast] + 0.00354605 prot_G00579 [chloroplast] + 0.00334461 prot_G00816 [chloroplast] + 0.00721216 prot_G01079 [chloroplast] + 0.0106338 prot_G01365 [chloroplast] + 0.0118793 prot_G01589 [chloroplast] + 0.0170967 prot_G01601 [chloroplast] + 0.0266649 prot_G01698 [chloroplast] + 0.0033811 prot_G01740 [chloroplast] + 0.0144323 prot_P56761 [chloroplast] + 0.00342562 prot_P56779 [chloroplast] + 0.00150243 prot_P56781 [chloroplast] + 0.0025454 prot_P56782 [chloroplast] + 0.00239724 prot_P56790 [chloroplast] + 0.00163125 prot_P60129 [chloroplast] + 0.00139477 prot_P61839 [chloroplast] + 0.00161446 prot_P62095 [chloroplast] + 0.00152104 prot_P62100 [chloroplast] + 0.00138054 prot_P62109 [chloroplast] + 0.00172321 prot_P62113 [chloroplast] -> O2, oxygen [chloroplast] + 4 H+, proton [thylakoidLumen] + 2 Plastoquinol-9 [chloroplast]
   Genes: ATTanz_1_CG10300 and ATTanz_1_CG10540 and ATTanz_1_CG11030 and ATTanz_1_CG11160 and ATTanz_1_1G15490 and ATTanz_1_1G42390 and ATTanz_1_1G59910 and ATTanz_1_1G70640 and ATTanz_1_2G14190 and ATTanz_1_2G29960 and ATTanz_1_3G30260 and ATTanz_1_4G28350 and ATTanz_1_5G66040 and AtCg00070 and AtCg00080 and AtCg00220 and AtCg00270 and AtCg00300 and AtCg00550 and AtCg00560 and AtCg00570 and AtCg00580 and AtCg00690 and AtCg00700
   KEGG R09503; MetaNetX MNXR112923

5663. photosystem II, EC 1.10.3.9
   2 H2O, water [chloroplast] + 4 H+, proton [chloroplast] + 4 Photon [chloroplast] + 2 Plastoquinone-9 [chloroplast] + 0.00847227 prot_G00024 [chloroplast] + 0.00585607 prot_G00137 [chloroplast] + 0.00852701 prot_G00232 [chloroplast] + 0.0043989 prot_G00284 [chloroplast] + 0.00411388 prot_G00503 [chloroplast] + 0.00354605 prot_G00579 [chloroplast] + 0.00334461 prot_G00816 [chloroplast] + 0.00721216 prot_G01079 [chloroplast] + 0.0106338 prot_G01365 [chloroplast] + 0.0033811 prot_G01568 [chloroplast] + 0.0118793 prot_G01589 [chloroplast] + 0.0170967 prot_G01673 [chloroplast] + 0.0266649 prot_G01698 [chloroplast] + 0.0144323 prot_P56761 [chloroplast] + 0.00342562 prot_P56779 [chloroplast] + 0.00150243 prot_P56781 [chloroplast] + 0.0025454 prot_P56782 [chloroplast] + 0.00239724 prot_P56790 [chloroplast] + 0.00163125 prot_P60129 [chloroplast] + 0.00139477 prot_P61839 [chloroplast] + 0.00161446 prot_P62095 [chloroplast] + 0.00152104 prot_P62100 [chloroplast] + 0.00138054 prot_P62109 [chloroplast] + 0.00172321 prot_P62113 [chloroplast] -> O2, oxygen [chloroplast] + 4 H+, proton [thylakoidLumen] + 2 Plastoquinol-9 [chloroplast]
   Genes: ATTanz_1_CG10300 and ATTanz_1_CG10540 and ATTanz_1_CG10940 and ATTanz_1_CG11250 and ATTanz_1_1G15490 and ATTanz_1_1G42390 and ATTanz_1_1G59910 and ATTanz_1_1G70640 and ATTanz_1_2G14190 and ATTanz_1_2G29960 and ATTanz_1_3G30260 and ATTanz_1_4G28350 and ATTanz_1_5G66040 and AtCg00070 and AtCg00080 and AtCg00220 and AtCg00270 and AtCg00300 and AtCg00550 and AtCg00560 and AtCg00570 and AtCg00580 and AtCg00690 and AtCg00700
   KEGG R09503; MetaNetX MNXR112923

5664. photosystem II, EC 1.10.3.9
   2 H2O, water [chloroplast] + 4 H+, proton [chloroplast] + 4 Photon [chloroplast] + 2 Plastoquinone-9 [chloroplast] + 0.00847227 prot_G00024 [chloroplast] + 0.00585607 prot_G00137 [chloroplast] + 0.00852701 prot_G00232 [chloroplast] + 0.0043989 prot_G00284 [chloroplast] + 0.00411388 prot_G00503 [chloroplast] + 0.00354605 prot_G00579 [chloroplast] + 0.00334461 prot_G00816 [chloroplast] + 0.00721216 prot_G01079 [chloroplast] + 0.0106338 prot_G01365 [chloroplast] + 0.0118793 prot_G01589 [chloroplast] + 0.0170967 prot_G01639 [chloroplast] + 0.0033811 prot_G01664 [chloroplast] + 0.0266649 prot_G01698 [chloroplast] + 0.0144323 prot_P56761 [chloroplast] + 0.00342562 prot_P56779 [chloroplast] + 0.00150243 prot_P56781 [chloroplast] + 0.0025454 prot_P56782 [chloroplast] + 0.00239724 prot_P56790 [chloroplast] + 0.00163125 prot_P60129 [chloroplast] + 0.00139477 prot_P61839 [chloroplast] + 0.00161446 prot_P62095 [chloroplast] + 0.00152104 prot_P62100 [chloroplast] + 0.00138054 prot_P62109 [chloroplast] + 0.00172321 prot_P62113 [chloroplast] -> O2, oxygen [chloroplast] + 4 H+, proton [thylakoidLumen] + 2 Plastoquinol-9 [chloroplast]
   Genes: ATTanz_1_CG10300 and ATTanz_1_CG10540 and ATTanz_1_CG10930 and ATTanz_1_CG11260 and ATTanz_1_1G15490 and ATTanz_1_1G42390 and ATTanz_1_1G59910 and ATTanz_1_1G70640 and ATTanz_1_2G14190 and ATTanz_1_2G29960 and ATTanz_1_3G30260 and ATTanz_1_4G28350 and ATTanz_1_5G66040 and AtCg00070 and AtCg00080 and AtCg00220 and AtCg00270 and AtCg00300 and AtCg00550 and AtCg00560 and AtCg00570 and AtCg00580 and AtCg00690 and AtCg00700
   KEGG R09503; MetaNetX MNXR112923

5665. photosystem II, EC 1.10.3.9
   2 H2O, water [chloroplast] + 4 H+, proton [chloroplast] + 4 Photon [chloroplast] + 2 Plastoquinone-9 [chloroplast] + 0.00847227 prot_G00024 [chloroplast] + 0.00585607 prot_G00137 [chloroplast] + 0.00852701 prot_G00232 [chloroplast] + 0.0043989 prot_G00284 [chloroplast] + 0.00411388 prot_G00503 [chloroplast] + 0.00354605 prot_G00579 [chloroplast] + 0.00334461 prot_G00816 [chloroplast] + 0.00721216 prot_G01079 [chloroplast] + 0.0106338 prot_G01365 [chloroplast] + 0.0162694 prot_G01576 [chloroplast] + 0.0118793 prot_G01589 [chloroplast] + 0.0266649 prot_G01698 [chloroplast] + 0.0033811 prot_G01722 [chloroplast] + 0.0144323 prot_P56761 [chloroplast] + 0.00342562 prot_P56779 [chloroplast] + 0.00150243 prot_P56781 [chloroplast] + 0.0025454 prot_P56782 [chloroplast] + 0.00239724 prot_P56790 [chloroplast] + 0.00163125 prot_P60129 [chloroplast] + 0.00139477 prot_P61839 [chloroplast] + 0.00161446 prot_P62095 [chloroplast] + 0.00152104 prot_P62100 [chloroplast] + 0.00138054 prot_P62109 [chloroplast] + 0.00172321 prot_P62113 [chloroplast] -> O2, oxygen [chloroplast] + 4 H+, proton [thylakoidLumen] + 2 Plastoquinol-9 [chloroplast]
   Genes: ATTanz_1_CG10300 and ATTanz_1_CG10540 and ATTanz_1_CG10730 and ATTanz_1_CG11460 and ATTanz_1_1G15490 and ATTanz_1_1G42390 and ATTanz_1_1G59910 and ATTanz_1_1G70640 and ATTanz_1_2G14190 and ATTanz_1_2G29960 and ATTanz_1_3G30260 and ATTanz_1_4G28350 and ATTanz_1_5G66040 and AtCg00070 and AtCg00080 and AtCg00220 and AtCg00270 and AtCg00300 and AtCg00550 and AtCg00560 and AtCg00570 and AtCg00580 and AtCg00690 and AtCg00700
   KEGG R09503; MetaNetX MNXR112923

5666. photosystem II, EC 1.10.3.9
   2 H2O, water [chloroplast] + 4 H+, proton [chloroplast] + 4 Photon [chloroplast] + 2 Plastoquinone-9 [chloroplast] + 0.00847227 prot_G00024 [chloroplast] + 0.00585607 prot_G00137 [chloroplast] + 0.00852701 prot_G00232 [chloroplast] + 0.0043989 prot_G00284 [chloroplast] + 0.00411388 prot_G00503 [chloroplast] + 0.00354605 prot_G00579 [chloroplast] + 0.00334461 prot_G00816 [chloroplast] + 0.00721216 prot_G01079 [chloroplast] + 0.0106338 prot_G01365 [chloroplast] + 0.0162694 prot_G01576 [chloroplast] + 0.0118793 prot_G01589 [chloroplast] + 0.0033811 prot_G01684 [chloroplast] + 0.014829 prot_G01779 [chloroplast] + 0.0144323 prot_P56761 [chloroplast] + 0.00342562 prot_P56779 [chloroplast] + 0.00150243 prot_P56781 [chloroplast] + 0.0025454 prot_P56782 [chloroplast] + 0.00239724 prot_P56790 [chloroplast] + 0.00163125 prot_P60129 [chloroplast] + 0.00139477 prot_P61839 [chloroplast] + 0.00161446 prot_P62095 [chloroplast] + 0.00152104 prot_P62100 [chloroplast] + 0.00138054 prot_P62109 [chloroplast] + 0.00172321 prot_P62113 [chloroplast] -> O2, oxygen [chloroplast] + 4 H+, proton [thylakoidLumen] + 2 Plastoquinol-9 [chloroplast]
   Genes: ATTanz_1_CG10300 and ATTanz_1_CG10430 and ATTanz_1_CG10730 and ATTanz_1_CG11570 and ATTanz_1_1G15490 and ATTanz_1_1G42390 and ATTanz_1_1G59910 and ATTanz_1_1G70640 and ATTanz_1_2G14190 and ATTanz_1_2G29960 and ATTanz_1_3G30260 and ATTanz_1_4G28350 and ATTanz_1_5G66040 and AtCg00070 and AtCg00080 and AtCg00220 and AtCg00270 and AtCg00300 and AtCg00550 and AtCg00560 and AtCg00570 and AtCg00580 and AtCg00690 and AtCg00700
   KEGG R09503; MetaNetX MNXR112923

5667. photosystem II, EC 1.10.3.9
   2 H2O, water [chloroplast] + 4 H+, proton [chloroplast] + 4 Photon [chloroplast] + 2 Plastoquinone-9 [chloroplast] + 0.00847227 prot_G00024 [chloroplast] + 0.00585607 prot_G00137 [chloroplast] + 0.00852701 prot_G00232 [chloroplast] + 0.0043989 prot_G00284 [chloroplast] + 0.00411388 prot_G00503 [chloroplast] + 0.00354605 prot_G00579 [chloroplast] + 0.00334461 prot_G00816 [chloroplast] + 0.00721216 prot_G01079 [chloroplast] + 0.0106338 prot_G01365 [chloroplast] + 0.0162694 prot_G01576 [chloroplast] + 0.0033811 prot_G01684 [chloroplast] + 0.0266649 prot_G01698 [chloroplast] + 0.0118793 prot_G01706 [chloroplast] + 0.0144323 prot_P56761 [chloroplast] + 0.00342562 prot_P56779 [chloroplast] + 0.00150243 prot_P56781 [chloroplast] + 0.0025454 prot_P56782 [chloroplast] + 0.00239724 prot_P56790 [chloroplast] + 0.00163125 prot_P60129 [chloroplast] + 0.00139477 prot_P61839 [chloroplast] + 0.00161446 prot_P62095 [chloroplast] + 0.00152104 prot_P62100 [chloroplast] + 0.00138054 prot_P62109 [chloroplast] + 0.00172321 prot_P62113 [chloroplast] -> O2, oxygen [chloroplast] + 4 H+, proton [thylakoidLumen] + 2 Plastoquinol-9 [chloroplast]
   Genes: ATTanz_1_CG10190 and ATTanz_1_CG10540 and ATTanz_1_CG10730 and ATTanz_1_CG11570 and ATTanz_1_1G15490 and ATTanz_1_1G42390 and ATTanz_1_1G59910 and ATTanz_1_1G70640 and ATTanz_1_2G14190 and ATTanz_1_2G29960 and ATTanz_1_3G30260 and ATTanz_1_4G28350 and ATTanz_1_5G66040 and AtCg00070 and AtCg00080 and AtCg00220 and AtCg00270 and AtCg00300 and AtCg00550 and AtCg00560 and AtCg00570 and AtCg00580 and AtCg00690 and AtCg00700
   KEGG R09503; MetaNetX MNXR112923

5668. photosystem II, EC 1.10.3.9
   2 H2O, water [chloroplast] + 4 H+, proton [chloroplast] + 4 Photon [chloroplast] + 2 Plastoquinone-9 [chloroplast] + 0.00847227 prot_G00024 [chloroplast] + 0.00585607 prot_G00137 [chloroplast] + 0.00852701 prot_G00232 [chloroplast] + 0.0043989 prot_G00284 [chloroplast] + 0.00411388 prot_G00503 [chloroplast] + 0.00354605 prot_G00579 [chloroplast] + 0.00334461 prot_G00816 [chloroplast] + 0.00721216 prot_G01079 [chloroplast] + 0.0106338 prot_G01365 [chloroplast] + 0.0170967 prot_G01673 [chloroplast] + 0.0118793 prot_G01706 [chloroplast] + 0.0033811 prot_G01740 [chloroplast] + 0.014829 prot_G01779 [chloroplast] + 0.0144323 prot_P56761 [chloroplast] + 0.00342562 prot_P56779 [chloroplast] + 0.00150243 prot_P56781 [chloroplast] + 0.0025454 prot_P56782 [chloroplast] + 0.00239724 prot_P56790 [chloroplast] + 0.00163125 prot_P60129 [chloroplast] + 0.00139477 prot_P61839 [chloroplast] + 0.00161446 prot_P62095 [chloroplast] + 0.00152104 prot_P62100 [chloroplast] + 0.00138054 prot_P62109 [chloroplast] + 0.00172321 prot_P62113 [chloroplast] -> O2, oxygen [chloroplast] + 4 H+, proton [thylakoidLumen] + 2 Plastoquinol-9 [chloroplast]
   Genes: ATTanz_1_CG10190 and ATTanz_1_CG10430 and ATTanz_1_CG11160 and ATTanz_1_CG11250 and ATTanz_1_1G15490 and ATTanz_1_1G42390 and ATTanz_1_1G59910 and ATTanz_1_1G70640 and ATTanz_1_2G14190 and ATTanz_1_2G29960 and ATTanz_1_3G30260 and ATTanz_1_4G28350 and ATTanz_1_5G66040 and AtCg00070 and AtCg00080 and AtCg00220 and AtCg00270 and AtCg00300 and AtCg00550 and AtCg00560 and AtCg00570 and AtCg00580 and AtCg00690 and AtCg00700
   KEGG R09503; MetaNetX MNXR112923

5669. photosystem II, EC 1.10.3.9
   2 H2O, water [chloroplast] + 4 H+, proton [chloroplast] + 4 Photon [chloroplast] + 2 Plastoquinone-9 [chloroplast] + 0.00847227 prot_G00024 [chloroplast] + 0.00585607 prot_G00137 [chloroplast] + 0.00852701 prot_G00232 [chloroplast] + 0.0043989 prot_G00284 [chloroplast] + 0.00411388 prot_G00503 [chloroplast] + 0.00354605 prot_G00579 [chloroplast] + 0.00334461 prot_G00816 [chloroplast] + 0.00721216 prot_G01079 [chloroplast] + 0.0106338 prot_G01365 [chloroplast] + 0.0033811 prot_G01664 [chloroplast] + 0.0118793 prot_G01706 [chloroplast] + 0.0170967 prot_G01717 [chloroplast] + 0.014829 prot_G01779 [chloroplast] + 0.0144323 prot_P56761 [chloroplast] + 0.00342562 prot_P56779 [chloroplast] + 0.00150243 prot_P56781 [chloroplast] + 0.0025454 prot_P56782 [chloroplast] + 0.00239724 prot_P56790 [chloroplast] + 0.00163125 prot_P60129 [chloroplast] + 0.00139477 prot_P61839 [chloroplast] + 0.00161446 prot_P62095 [chloroplast] + 0.00152104 prot_P62100 [chloroplast] + 0.00138054 prot_P62109 [chloroplast] + 0.00172321 prot_P62113 [chloroplast] -> O2, oxygen [chloroplast] + 4 H+, proton [thylakoidLumen] + 2 Plastoquinol-9 [chloroplast]
   Genes: ATTanz_1_CG10190 and ATTanz_1_CG10430 and ATTanz_1_CG11150 and ATTanz_1_CG11260 and ATTanz_1_1G15490 and ATTanz_1_1G42390 and ATTanz_1_1G59910 and ATTanz_1_1G70640 and ATTanz_1_2G14190 and ATTanz_1_2G29960 and ATTanz_1_3G30260 and ATTanz_1_4G28350 and ATTanz_1_5G66040 and AtCg00070 and AtCg00080 and AtCg00220 and AtCg00270 and AtCg00300 and AtCg00550 and AtCg00560 and AtCg00570 and AtCg00580 and AtCg00690 and AtCg00700
   KEGG R09503; MetaNetX MNXR112923

5670. photosystem II, EC 1.10.3.9
   2 H2O, water [chloroplast] + 4 H+, proton [chloroplast] + 4 Photon [chloroplast] + 2 Plastoquinone-9 [chloroplast] + 0.00847227 prot_G00024 [chloroplast] + 0.00585607 prot_G00137 [chloroplast] + 0.00852701 prot_G00232 [chloroplast] + 0.0043989 prot_G00284 [chloroplast] + 0.00411388 prot_G00503 [chloroplast] + 0.00354605 prot_G00579 [chloroplast] + 0.00334461 prot_G00816 [chloroplast] + 0.00721216 prot_G01079 [chloroplast] + 0.0106338 prot_G01365 [chloroplast] + 0.0118793 prot_G01575 [chloroplast] + 0.0033811 prot_G01636 [chloroplast] + 0.0170967 prot_G01731 [chloroplast] + 0.014829 prot_G01779 [chloroplast] + 0.0144323 prot_P56761 [chloroplast] + 0.00342562 prot_P56779 [chloroplast] + 0.00150243 prot_P56781 [chloroplast] + 0.0025454 prot_P56782 [chloroplast] + 0.00239724 prot_P56790 [chloroplast] + 0.00163125 prot_P60129 [chloroplast] + 0.00139477 prot_P61839 [chloroplast] + 0.00161446 prot_P62095 [chloroplast] + 0.00152104 prot_P62100 [chloroplast] + 0.00138054 prot_P62109 [chloroplast] + 0.00172321 prot_P62113 [chloroplast] -> O2, oxygen [chloroplast] + 4 H+, proton [thylakoidLumen] + 2 Plastoquinol-9 [chloroplast]
   Genes: ATTanz_1_CG10110 and ATTanz_1_CG10430 and ATTanz_1_CG11040 and ATTanz_1_CG11450 and ATTanz_1_1G15490 and ATTanz_1_1G42390 and ATTanz_1_1G59910 and ATTanz_1_1G70640 and ATTanz_1_2G14190 and ATTanz_1_2G29960 and ATTanz_1_3G30260 and ATTanz_1_4G28350 and ATTanz_1_5G66040 and AtCg00070 and AtCg00080 and AtCg00220 and AtCg00270 and AtCg00300 and AtCg00550 and AtCg00560 and AtCg00570 and AtCg00580 and AtCg00690 and AtCg00700
   KEGG R09503; MetaNetX MNXR112923

5671. photosystem II, EC 1.10.3.9
   2 H2O, water [chloroplast] + 4 H+, proton [chloroplast] + 4 Photon [chloroplast] + 2 Plastoquinone-9 [chloroplast] + 0.00847227 prot_G00024 [chloroplast] + 0.00585607 prot_G00137 [chloroplast] + 0.00852701 prot_G00232 [chloroplast] + 0.0043989 prot_G00284 [chloroplast] + 0.00411388 prot_G00503 [chloroplast] + 0.00354605 prot_G00579 [chloroplast] + 0.00334461 prot_G00816 [chloroplast] + 0.00721216 prot_G01079 [chloroplast] + 0.0106338 prot_G01365 [chloroplast] + 0.0118793 prot_G01575 [chloroplast] + 0.0170967 prot_G01601 [chloroplast] + 0.0033811 prot_G01722 [chloroplast] + 0.014829 prot_G01779 [chloroplast] + 0.0144323 prot_P56761 [chloroplast] + 0.00342562 prot_P56779 [chloroplast] + 0.00150243 prot_P56781 [chloroplast] + 0.0025454 prot_P56782 [chloroplast] + 0.00239724 prot_P56790 [chloroplast] + 0.00163125 prot_P60129 [chloroplast] + 0.00139477 prot_P61839 [chloroplast] + 0.00161446 prot_P62095 [chloroplast] + 0.00152104 prot_P62100 [chloroplast] + 0.00138054 prot_P62109 [chloroplast] + 0.00172321 prot_P62113 [chloroplast] -> O2, oxygen [chloroplast] + 4 H+, proton [thylakoidLumen] + 2 Plastoquinol-9 [chloroplast]
   Genes: ATTanz_1_CG10110 and ATTanz_1_CG10430 and ATTanz_1_CG11030 and ATTanz_1_CG11460 and ATTanz_1_1G15490 and ATTanz_1_1G42390 and ATTanz_1_1G59910 and ATTanz_1_1G70640 and ATTanz_1_2G14190 and ATTanz_1_2G29960 and ATTanz_1_3G30260 and ATTanz_1_4G28350 and ATTanz_1_5G66040 and AtCg00070 and AtCg00080 and AtCg00220 and AtCg00270 and AtCg00300 and AtCg00550 and AtCg00560 and AtCg00570 and AtCg00580 and AtCg00690 and AtCg00700
   KEGG R09503; MetaNetX MNXR112923

5672. photosystem II, EC 1.10.3.9
   2 H2O, water [chloroplast] + 4 H+, proton [chloroplast] + 4 Photon [chloroplast] + 2 Plastoquinone-9 [chloroplast] + 0.00847227 prot_G00024 [chloroplast] + 0.00585607 prot_G00137 [chloroplast] + 0.00852701 prot_G00232 [chloroplast] + 0.0043989 prot_G00284 [chloroplast] + 0.00411388 prot_G00503 [chloroplast] + 0.00354605 prot_G00579 [chloroplast] + 0.00334461 prot_G00816 [chloroplast] + 0.00721216 prot_G01079 [chloroplast] + 0.0106338 prot_G01365 [chloroplast] + 0.0266649 prot_G01619 [chloroplast] + 0.0170967 prot_G01639 [chloroplast] + 0.0033811 prot_G01684 [chloroplast] + 0.0118793 prot_G01761 [chloroplast] + 0.0144323 prot_P56761 [chloroplast] + 0.00342562 prot_P56779 [chloroplast] + 0.00150243 prot_P56781 [chloroplast] + 0.0025454 prot_P56782 [chloroplast] + 0.00239724 prot_P56790 [chloroplast] + 0.00163125 prot_P60129 [chloroplast] + 0.00139477 prot_P61839 [chloroplast] + 0.00161446 prot_P62095 [chloroplast] + 0.00152104 prot_P62100 [chloroplast] + 0.00138054 prot_P62109 [chloroplast] + 0.00172321 prot_P62113 [chloroplast] -> O2, oxygen [chloroplast] + 4 H+, proton [thylakoidLumen] + 2 Plastoquinol-9 [chloroplast]
   Genes: ATTanz_1_CG10500 and ATTanz_1_CG10930 and ATTanz_1_CG11570 and ATTanz_1_CG12230 and ATTanz_1_1G15490 and ATTanz_1_1G42390 and ATTanz_1_1G59910 and ATTanz_1_1G70640 and ATTanz_1_2G14190 and ATTanz_1_2G29960 and ATTanz_1_3G30260 and ATTanz_1_4G28350 and ATTanz_1_5G66040 and AtCg00070 and AtCg00080 and AtCg00220 and AtCg00270 and AtCg00300 and AtCg00550 and AtCg00560 and AtCg00570 and AtCg00580 and AtCg00690 and AtCg00700
   KEGG R09503; MetaNetX MNXR112923

5673. photosystem II, EC 1.10.3.9
   2 H2O, water [chloroplast] + 4 H+, proton [chloroplast] + 4 Photon [chloroplast] + 2 Plastoquinone-9 [chloroplast] + 0.00847227 prot_G00024 [chloroplast] + 0.00585607 prot_G00137 [chloroplast] + 0.00852701 prot_G00232 [chloroplast] + 0.0043989 prot_G00284 [chloroplast] + 0.00411388 prot_G00503 [chloroplast] + 0.00354605 prot_G00579 [chloroplast] + 0.00334461 prot_G00816 [chloroplast] + 0.00721216 prot_G01079 [chloroplast] + 0.0106338 prot_G01365 [chloroplast] + 0.0266649 prot_G01619 [chloroplast] + 0.0033811 prot_G01636 [chloroplast] + 0.0118793 prot_G01726 [chloroplast] + 0.0170967 prot_G01731 [chloroplast] + 0.0144323 prot_P56761 [chloroplast] + 0.00342562 prot_P56779 [chloroplast] + 0.00150243 prot_P56781 [chloroplast] + 0.0025454 prot_P56782 [chloroplast] + 0.00239724 prot_P56790 [chloroplast] + 0.00163125 prot_P60129 [chloroplast] + 0.00139477 prot_P61839 [chloroplast] + 0.00161446 prot_P62095 [chloroplast] + 0.00152104 prot_P62100 [chloroplast] + 0.00138054 prot_P62109 [chloroplast] + 0.00172321 prot_P62113 [chloroplast] -> O2, oxygen [chloroplast] + 4 H+, proton [thylakoidLumen] + 2 Plastoquinol-9 [chloroplast]
   Genes: ATTanz_1_CG10040 and ATTanz_1_CG10500 and ATTanz_1_CG11040 and ATTanz_1_CG11450 and ATTanz_1_1G15490 and ATTanz_1_1G42390 and ATTanz_1_1G59910 and ATTanz_1_1G70640 and ATTanz_1_2G14190 and ATTanz_1_2G29960 and ATTanz_1_3G30260 and ATTanz_1_4G28350 and ATTanz_1_5G66040 and AtCg00070 and AtCg00080 and AtCg00220 and AtCg00270 and AtCg00300 and AtCg00550 and AtCg00560 and AtCg00570 and AtCg00580 and AtCg00690 and AtCg00700
   KEGG R09503; MetaNetX MNXR112923

5674. photosystem II, EC 1.10.3.9
   2 H2O, water [chloroplast] + 4 H+, proton [chloroplast] + 4 Photon [chloroplast] + 2 Plastoquinone-9 [chloroplast] + 0.00847227 prot_G00024 [chloroplast] + 0.00585607 prot_G00137 [chloroplast] + 0.00852701 prot_G00232 [chloroplast] + 0.0043989 prot_G00284 [chloroplast] + 0.00411388 prot_G00503 [chloroplast] + 0.00354605 prot_G00579 [chloroplast] + 0.00334461 prot_G00816 [chloroplast] + 0.00721216 prot_G01079 [chloroplast] + 0.0106338 prot_G01365 [chloroplast] + 0.0170967 prot_G01601 [chloroplast] + 0.0266649 prot_G01619 [chloroplast] + 0.0033811 prot_G01722 [chloroplast] + 0.0118793 prot_G01726 [chloroplast] + 0.0144323 prot_P56761 [chloroplast] + 0.00342562 prot_P56779 [chloroplast] + 0.00150243 prot_P56781 [chloroplast] + 0.0025454 prot_P56782 [chloroplast] + 0.00239724 prot_P56790 [chloroplast] + 0.00163125 prot_P60129 [chloroplast] + 0.00139477 prot_P61839 [chloroplast] + 0.00161446 prot_P62095 [chloroplast] + 0.00152104 prot_P62100 [chloroplast] + 0.00138054 prot_P62109 [chloroplast] + 0.00172321 prot_P62113 [chloroplast] -> O2, oxygen [chloroplast] + 4 H+, proton [thylakoidLumen] + 2 Plastoquinol-9 [chloroplast]
   Genes: ATTanz_1_CG10040 and ATTanz_1_CG10500 and ATTanz_1_CG11030 and ATTanz_1_CG11460 and ATTanz_1_1G15490 and ATTanz_1_1G42390 and ATTanz_1_1G59910 and ATTanz_1_1G70640 and ATTanz_1_2G14190 and ATTanz_1_2G29960 and ATTanz_1_3G30260 and ATTanz_1_4G28350 and ATTanz_1_5G66040 and AtCg00070 and AtCg00080 and AtCg00220 and AtCg00270 and AtCg00300 and AtCg00550 and AtCg00560 and AtCg00570 and AtCg00580 and AtCg00690 and AtCg00700
   KEGG R09503; MetaNetX MNXR112923

5675. photosystem II, EC 1.10.3.9
   2 H2O, water [chloroplast] + 4 H+, proton [chloroplast] + 4 Photon [chloroplast] + 2 Plastoquinone-9 [chloroplast] + 0.00847227 prot_G00024 [chloroplast] + 0.00585607 prot_G00137 [chloroplast] + 0.00852701 prot_G00232 [chloroplast] + 0.0043989 prot_G00284 [chloroplast] + 0.00411388 prot_G00503 [chloroplast] + 0.00354605 prot_G00579 [chloroplast] + 0.00334461 prot_G00816 [chloroplast] + 0.00721216 prot_G01079 [chloroplast] + 0.0106338 prot_G01365 [chloroplast] + 0.0106965 prot_G01588 [chloroplast] + 0.0170967 prot_G01601 [chloroplast] + 0.0033811 prot_G01636 [chloroplast] + 0.0266649 prot_G01696 [chloroplast] + 0.0144323 prot_P56761 [chloroplast] + 0.00342562 prot_P56779 [chloroplast] + 0.00150243 prot_P56781 [chloroplast] + 0.0025454 prot_P56782 [chloroplast] + 0.00239724 prot_P56790 [chloroplast] + 0.00163125 prot_P60129 [chloroplast] + 0.00139477 prot_P61839 [chloroplast] + 0.00161446 prot_P62095 [chloroplast] + 0.00152104 prot_P62100 [chloroplast] + 0.00138054 prot_P62109 [chloroplast] + 0.00172321 prot_P62113 [chloroplast] -> O2, oxygen [chloroplast] + 4 H+, proton [thylakoidLumen] + 2 Plastoquinol-9 [chloroplast]
   Genes: ATTanz_1_CG10360 and ATTanz_1_CG10590 and ATTanz_1_CG11030 and ATTanz_1_CG11040 and ATTanz_1_1G15490 and ATTanz_1_1G42390 and ATTanz_1_1G59910 and ATTanz_1_1G70640 and ATTanz_1_2G14190 and ATTanz_1_2G29960 and ATTanz_1_3G30260 and ATTanz_1_4G28350 and ATTanz_1_5G66040 and AtCg00070 and AtCg00080 and AtCg00220 and AtCg00270 and AtCg00300 and AtCg00550 and AtCg00560 and AtCg00570 and AtCg00580 and AtCg00690 and AtCg00700
   KEGG R09503; MetaNetX MNXR112923

Subsystem: Lightreactions